698958.3 (emmamglass/bacterialvaginosis_interactions): Purine metabolism
Organism: Gardnerella pickettii 00703Bmash
61 reactions and 56 genes.
The model file names no subsystems; reactions are grouped by the subsystem or pathway that their identifiers have in BiGG, VMH, KEGG or MetaCyc, so a group may be only a fragment of its pathway.
The model names genes by KEGG entries, such as ter:Tery_3412. These are probably homologs, not this organism's own genes.

1. Adenylate Cyclase, Nucleus, EC 4.6.1.1
   ATP → cAMP + PPi + H+  (cytosol)
   Genes: ter:Tery_3412 or lfs:HFV01_24045 or arp:NIES39_A07050 or aba:Acid345_2395

2. Guanylate Cyclase, Nucleus, EC 4.6.1.1, 4.6.1.2
   GTP → cGMP + PPi + H+  (cytosol)
   Genes: ter:Tery_3412 or lfs:HFV01_24045 or arp:NIES39_A07050 or aba:Acid345_2395

3. 3.6.4.9-RXN, EC 3.6.1.15, 3.6.1.3, 3.6.1.5
   H2O + ATP → ADP + Phosphate + H+  (cytosol)
   Genes: sta:STHERM_c14920 or cmq:B840_02390 or cki:Calkr_2296

4. 2'-Deoxyguanosine 5'-diphosphate:oxidized-thioredoxin, EC 1.17.4.1
   GDP + trdrd ⇌ dGDP + H2O + trdox  (cytosol)
   Genes: gvg:HMPREF0421_21332 or jpo:G7058_09485 or mev:Metev_0772 or gva:HMPREF0424_0176

5. dATP:pyruvate O2-phosphotransferase, EC 2.7.1.40
   Phosphoenolpyruvate + H+ + dGDP ⇌ dGTP + Pyruvate  (cytosol)
   Genes: gvh:HMPREF9231_0596

6. GTP:pyruvate 2-O-phosphotransferase, EC 2.7.1.40
   GDP + Phosphoenolpyruvate + H+ ⇌ Pyruvate + GTP  (cytosol)
   Genes: gvh:HMPREF9231_0596

7. dATP:pyruvate 2-O-phosphotransferase, EC 2.7.1.40
   Phosphoenolpyruvate + H+ + dADP ⇌ dATP + Pyruvate  (cytosol)
   Genes: gvh:HMPREF9231_0596

8. 2'-Deoxyguanosine 5'-triphosphate diphosphohydrolase, EC 3.6.1.-, 3.6.1.19
   H2O + dGTP → dGMP + PPi + 2 H+  (cytosol)
   Genes: cst:CLOST_0588 or gvh:HMPREF9231_1158

9. Dgmp Phosphotransferase, EC 2.7.4.12, 2.7.4.8
   ATP + H+ + dGMP ⇌ ADP + dGDP  (cytosol)
   Genes: gvg:HMPREF0421_20760

10. 2'-Deoxyguanosine 5'-monophosphate phosphohydrolase, EC 3.1.3.5
   H2O + dGMP → Phosphate + Deoxyguanosine  (cytosol)
   Genes: bih:BIP78_1623

11. dGTP triphosphohydrolase, EC 3.1.5.1
   H2O + dGTP ⇌ Deoxyguanosine + Triphosphate + H+  (cytosol)
   Genes: gvg:HMPREF0421_20910

12. 2'-Deoxyadenosine 5'-diphosphate:oxidized-thioredoxin, EC 1.17.4.1
   ADP + trdrd ⇌ dADP + H2O + trdox  (cytosol)
   Genes: gvg:HMPREF0421_21332 or jpo:G7058_09485 or mev:Metev_0772 or gva:HMPREF0424_0176

13. Atp:Damp Phosphotransferase, EC 2.7.4.11, 2.7.4.3
   dAMP + ATP + H+ ⇌ ADP + dADP  (cytosol)
   Genes: gvg:HMPREF0421_21262

14. Amp Phosphoribohydrolase, EC 3.2.2.4
   H2O + AMP ⇌ alpha-D-Ribose 5-phosphate + Adenine  (cytosol)
   Genes: prag:EKN56_03970

15. ADENPRIBOSYLTRAN-RXN, EC 2.4.2.7, 2.4.2.8
   PRPP + Adenine → PPi + AMP + H+  (cytosol)
   Genes: gvg:HMPREF0421_20441 or syf:Synpcc7942_2454 or gvg:HMPREF0421_20854 or psl:Psta_3613

16. N-Ribosyladenine Ribohydrolase, EC 3.2.2.1, 3.2.2.7
   H2O + Adenosine ⇌ Adenine + beta-D-Ribofuranose  (cytosol)
   Genes: gvg:HMPREF0421_21146 or gva:HMPREF0424_0577 or gva:HMPREF0424_1044 or gvh:HMPREF9231_1032

17. Inosinase, EC 3.2.2.1, 3.2.2.2
   Inosine + H2O ⇌ HYXN + beta-D-Ribofuranose  (cytosol)
   Genes: gvg:HMPREF0421_21146 or gva:HMPREF0424_0577 or gva:HMPREF0424_1044 or gvh:HMPREF9231_1032

18. Hypoxanthine Phosphoribosyltransferase, EC 2.4.2.8
   HYXN + PRPP → PPi + H+ + IMP  (cytosol)
   Genes: gvg:HMPREF0421_20441

19. IMP dehydrogenase, EC 1.1.1.205
   H2O + NAD + IMP ⇌ NADH + H+ + XMP  (cytosol)
   Genes: gvg:HMPREF0421_20943 or gvh:HMPREF9231_0768

20. Gmp Synthetase, EC 6.3.4.1, 6.3.5.2
   XMP + ATP + NH3 → GMP + PPi + AMP + 3 H+  (cytosol)
   Genes: gvh:HMPREF9231_0973

21. Guanylate Kinase, EC 2.7.4.8
   ATP + H+ + GMP ⇌ ADP + GDP  (cytosol)
   Genes: gvg:HMPREF0421_20760

22. 5'-AMP nucleotidase, EC 3.1.3.5
   H2O + GMP ⇌ Phosphate + Guanosine  (cytosol)
   Genes: bih:BIP78_1623

23. Guanosine ribohydrolase, EC 3.2.2.1
   Guanosine + H2O ⇌ Guanine + beta-D-Ribofuranose  (cytosol)
   Genes: gvg:HMPREF0421_21146 or gva:HMPREF0424_0577 or gva:HMPREF0424_1044 or gvh:HMPREF9231_1032

24. Diphosphate 5-Phospho-Alpha-D-Ribosyltransferase, EC 2.4.2.22, 2.4.2.7, 2.4.2.8
   Guanine + PRPP → PPi + H+ + GMP  (cytosol)
   Genes: gvg:HMPREF0421_20441 or syf:Synpcc7942_2454 or gvg:HMPREF0421_20854 or psl:Psta_3613 or gvh:HMPREF9231_0433

25. GMP synthase, EC 6.3.5.2
   H2O + ATP + L-Glutamine + XMP → PPi + AMP + L-Glutamate + 3 H+ + GMP  (cytosol)
   Genes: gvh:HMPREF9231_0973

26. Xanthosine 5'-Phosphate Phosphohydrolase, EC 3.1.3.5
   H2O + XMP → Phosphate + Xanthosine  (cytosol)
   Genes: bih:BIP78_1623

27. RXN0-363, EC 3.2.2.1, 3.2.2.8
   Xanthosine + H2O ⇌ D-Ribose + XAN  (cytosol)
   Genes: gvg:HMPREF0421_21146 or gva:HMPREF0424_0577 or gva:HMPREF0424_1044 or gvh:HMPREF9231_1032

28. Xmp:Pyrophosphate Phosphoribosyltransferase, EC 2.4.2.22, 2.4.2.8
   XAN + PRPP → PPi + H+ + XMP  (cytosol)
   Genes: gvg:HMPREF0421_20441 or gvh:HMPREF9231_0433

29. 5'-AMP nucleotidase, EC 3.1.3.5, 3.1.3.99
   H2O + IMP ⇌ Phosphate + Inosine  (cytosol)
   Genes: bih:BIP78_1623

30. ADENYLOSUCCINATE-SYNTHASE-RXN, EC 6.3.4.4
   GTP + L-Aspartate + IMP → Phosphate + GDP + 2 H+ + Adenylosuccinate  (cytosol)
   Genes: gvh:HMPREF9231_1337

31. 6-N-(1,2-dicarboxyethyl)AMP AMP-lyase, EC 4.3.2.2
   Adenylosuccinate ⇌ AMP + Fumarate  (cytosol)
   Genes: gvh:HMPREF9231_0908

32. 6-N-(1,2-Dicarboxyethyl)Amp Amp-Lyase, EC 4.3.2.2
   SAICAR ⇌ Fumarate + AICAR  (cytosol)
   Genes: gvh:HMPREF9231_0908

33. 10-Formyltetrahydrofolate:5'-phosphoribosyl-5-amino-4-, EC 2.1.2.3
   10-Formyltetrahydrofolate + AICAR ⇌ Tetrahydrofolate + FAICAR  (cytosol)
   Genes: gvh:HMPREF9231_0718

34. Phosphoribosylglycinamide Formyltransferase, EC 2.1.2.2
   10-Formyltetrahydrofolate + GAR ⇌ H+ + Tetrahydrofolate + N-Formyl-GAR  (cytosol)
   Genes: gvg:HMPREF0421_20872

35. Phosphoribosylformylglycinamidine Synthase, EC 6.3.5.3
   H2O + ATP + L-Glutamine + N-Formyl-GAR → ADP + Phosphate + L-Glutamate + H+ + 5'-Phosphoribosylformylglycinamidine  (cytosol)
   Genes: gvh:HMPREF9231_0694

36. Phosphoribosylformylglycinamidine Cyclo-Ligase, EC 6.3.3.1
   5'-Phosphoribosylformylglycinamidine + ATP ⇌ AIR + ADP + Phosphate + H+  (cytosol)
   Genes: clt:CM240_2724 or ruk:A4V00_16220 or erm:EYR00_11420 or gva:HMPREF0424_1033

37. 5-Amino-1-(5-Phospho-D-Ribosyl)Imidazole:Carbon-Dioxide Ligase (Adp-Forming), EC 6.3.4.18
   ATP + H2CO3 + AIR → 5-phosphoribosyl-5-carboxyaminoimidazole + ADP + Phosphate + 2 H+  (cytosol)
   Genes: gvg:HMPREF0421_20882

38. IMP 1,2-hydrolase (decyclizing), EC 2.1.2.3, 3.5.4.10
   FAICAR → IMP + H2O  (cytosol)
   Genes: gvh:HMPREF9231_0718

39. Gtp Diphosphokinase, EC 2.7.6.5
   ATP + GTP ⇌ AMP + 2 H+ + Guanosine 5'-triphosphate,3'-diphosphate  (cytosol)
   Genes: gvg:HMPREF0421_21112 or gvh:HMPREF9231_0928 or gvh:HMPREF9231_0300

40. Guanosine-5'-Triphosphate,3'-Diphosphate Pyrophosphatase, EC 3.6.1.11, 3.6.1.40
   Guanosine 5'-triphosphate,3'-diphosphate + H2O → Guanosine 3',5'-bis(diphosphate) + Phosphate + H+  (cytosol)
   Genes: gvg:HMPREF0421_20721

41. Guanosine-3',5'-bis(diphosphate) 3'-pyrophosphohydrolase, EC 3.1.7.2
   H2O + Guanosine 3',5'-bis(diphosphate) → PPi + GDP  (cytosol)
   Genes: gvh:HMPREF9231_0928

42. P1,P4-Bis(5'-nucleosyl)-tetraphosphate nucleotidohydrolase, EC 3.6.1.17
   XppppX + H2O → XTP + H+ + XMP  (cytosol)
   Genes: pas:Pars_2202

43. XTP pyrophosphohydrolase, EC 3.6.1.-, 3.6.1.19, 3.6.1.66
   XTP + H2O → PPi + 2 H+ + XMP  (cytosol)
   Genes: cst:CLOST_0588 or gvh:HMPREF9231_1158

44. Bis(5'-Nucleosyl)-Tetraphosphatase (Asymmetrical), EC 3.6.1.17
   GppppG + H2O → GTP + H+ + GMP  (cytosol)
   Genes: pas:Pars_2202

45. 1-(5'-Phosphoribosyl)-5-Amino-4-Imidazolecarboxamide:Pyrophosphate Phosphoribosyltransferase, EC 2.4.2.7
   5-Amino-4-imidazolecarboxyamide + PRPP → AICAR + PPi + H+  (cytosol)
   Genes: syf:Synpcc7942_2454 or gvg:HMPREF0421_20854 or psl:Psta_3613

46. Sulfate Adenylyltransferase, EC 2.7.7.4
   APS + PPi → Sulfate + ATP  (cytosol)
   Genes: bbt:BBta_6984 or gak:X907_0578 or azt:TSH58p_03810 or rpe:RPE_1761

47. Adenylylsulfate Kinase, EC 2.7.1.25
   ATP + APS ⇌ 3-phosphoadenylylsulfate + ADP + H+  (cytosol)
   Genes: bbt:BBta_6984 or gak:X907_0578 or azt:TSH58p_03810 or rpe:RPE_1761

48. 2'-Deoxyinosine-5'-triphosphate pyrophosphohydrolase, EC 3.6.1.-, 3.6.1.19
   dITP + H2O → dIMP + PPi + 2 H+  (cytosol)
   Genes: cst:CLOST_0588 or gvh:HMPREF9231_1158

49. GTP diphosphohydrolase (diphosphate-forming), EC 3.6.1.19, 3.6.1.8
   H2O + GTP → PPi + 2 H+ + GMP  (cytosol)
   Genes: cst:CLOST_0588 or gvh:HMPREF9231_1158

50. Inosine 5'-triphosphate pyrophosphohydrolase, EC 3.6.1.-, 3.6.1.19, 3.6.1.8
   ITP + H2O → PPi + 2 H+ + IMP  (cytosol)
   Genes: cst:CLOST_0588 or gvh:HMPREF9231_1158

51. 5-carboxyamino-1-(5-phospho-D-ribosyl)imidazole carboxymutase, EC 5.4.99.18
   5'-Phosphoribosyl-4-carboxy-5-aminoimidazole → H+ + 5-phosphoribosyl-5-carboxyaminoimidazole  (cytosol)
   Genes: gvg:HMPREF0421_20883

52. Phosphoribosylaminoimidazole-Succinocarboxamide Synthetase, EC 6.3.2.6
   ATP + L-Aspartate + 5'-Phosphoribosyl-4-carboxy-5-aminoimidazole → ADP + Phosphate + 2 H+ + SAICAR  (cytosol)
   Genes: gvh:HMPREF9231_0695

53. Adenylokinase, EC 2.7.4.3
   ATP + AMP + H+ ⇌ 2 ADP  (cytosol)
   Genes: gvg:HMPREF0421_21262

54. Adp-Ribose Pyrophosphatase, EC 3.6.1.-, 3.6.1.13, 3.6.1.21
   ADPribose + H2O → AMP + 2 H+ + ribose-5-phosphate  (cytosol)
   Genes: abf:AMK58_07700

55. Glutamine Ribosylpyrophosphate 5-Phosphate Amidotransferase, EC 2.4.2.14
   H2O + L-Glutamine + PRPP → 5-Phosphoribosylamine + PPi + L-Glutamate + H+  (cytosol)
   Genes: gvg:HMPREF0421_20875

56. Phosphoribosylglycinamide Synthetase, EC 6.3.4.13
   ATP + Glycine + 5-Phosphoribosylamine → ADP + Phosphate + H+ + GAR  (cytosol)
   Genes: gvg:HMPREF0421_20877

57. APS:ATP adenylyltransferase, EC 2.7.7.53
   ATP + APS → Sulfate + H+ + AppppA  (cytosol)
   Genes: sta:STHERM_c10710

58. P1,P4-Bis(5'-Adenosyl)-Tetraphosphate Adenylohydrolase, EC 3.6.1.17, 3.6.1.61
   AppppA + H2O ⇌ ATP + AMP + H+  (cytosol)
   Genes: pas:Pars_2202

59. ADP:ATP adenylyltransferase, EC 2.7.7.53
   ATP + ADP → Phosphate + H+ + AppppA  (cytosol)
   Genes: sta:STHERM_c10710

60. 5'-Nucleotidase, EC 3.1.3.5
   H2O + AMP → Phosphate + Adenosine  (cytosol)
   Genes: bih:BIP78_1623

61. 2'-Deoxyadenosine 5'-monophosphate phosphohydrolase, EC 3.1.3.5
   H2O + dAMP → Deoxyadenosine + Phosphate  (cytosol)
   Genes: bih:BIP78_1623

Genes: gvh:HMPREF9231_0908, ter:Tery_3412, lfs:HFV01_24045, arp:NIES39_A07050, aba:Acid345_2395, gvh:HMPREF9231_0718, gvh:HMPREF9231_0973, clt:CM240_2724, ruk:A4V00_16220, erm:EYR00_11420, gva:HMPREF0424_1033, sta:STHERM_c14920, cmq:B840_02390, cki:Calkr_2296, gvg:HMPREF0421_21332, jpo:G7058_09485, mev:Metev_0772, gva:HMPREF0424_0176, gvg:HMPREF0421_20441, syf:Synpcc7942_2454, gvg:HMPREF0421_20854, psl:Psta_3613, gvh:HMPREF9231_0433, gvg:HMPREF0421_21146, gva:HMPREF0424_0577, gva:HMPREF0424_1044, gvh:HMPREF9231_1032, gvg:HMPREF0421_20721, prag:EKN56_03970, gvg:HMPREF0421_21112, gvh:HMPREF9231_0928, gvh:HMPREF9231_0300, pas:Pars_2202, gvg:HMPREF0421_20872, gvg:HMPREF0421_20943, gvh:HMPREF9231_0768, gvg:HMPREF0421_20882, bbt:BBta_6984, gak:X907_0578, azt:TSH58p_03810, rpe:RPE_1761, gvh:HMPREF9231_0596, cst:CLOST_0588, gvh:HMPREF9231_1158, gvg:HMPREF0421_20883, gvg:HMPREF0421_20910, gvh:HMPREF9231_0695, gvg:HMPREF0421_21262, gvg:HMPREF0421_20760, gvh:HMPREF9231_0694, abf:AMK58_07700, gvg:HMPREF0421_20875, sta:STHERM_c10710, bih:BIP78_1623, gvh:HMPREF9231_1337, gvg:HMPREF0421_20877